One subsystem of unknown_taxon_SEED_model (freiburgermsu/CommScores), a genome-scale metabolic model of an organism or community that the file does not name: 13 reactions and 37 genes.
The model file names no subsystems; reactions are grouped by the subsystem or pathway that their identifiers have in BiGG, VMH, KEGG or MetaCyc, so a group may be only a fragment of its pathway.

reaction | equation | compartment | EC | gene rule | PMID
Glycerate NAD plus oxidoreductase | NAD + Glycerate <=> NADH + H+ + Tartronate semialdehyde | cytosol | 1.1.1.60 | KA_S6_assembly.RAST.CDS.3494 or KA_S6_assembly.RAST.CDS.3494_mRNA or KA_S6_assembly.RAST.CDS.402 or KA_S6_assembly.RAST.CDS.402_mRNA | -
hydroxypyruvate aldose ketose isomerase | Hydroxypyruvate <=> Tartronate semialdehyde | cytosol | 5.3.1.22 | KA_S6_assembly.RAST.CDS.403 or KA_S6_assembly.RAST.CDS.403_mRNA | -
Glycerate NADP plus oxidoreductase | NADP + Glycerate <=> NADPH + H+ + Tartronate semialdehyde | cytosol | 1.1.1.60 | KA_S6_assembly.RAST.CDS.3494 or KA_S6_assembly.RAST.CDS.3494_mRNA or KA_S6_assembly.RAST.CDS.402 or KA_S6_assembly.RAST.CDS.402_mRNA | -
isocitrate glyoxylate lyase succinate forming | Isocitrate => Succinate + Glyoxalate | cytosol | 4.1.3.1 | KA_S6_assembly.RAST.CDS.3842 or KA_S6_assembly.RAST.CDS.3842_mRNA | -
Glycolate:NAD+ oxidoreductase | NADH + Glyoxalate + H+ => NAD + Glycolate | cytosol | 1.1.1.26, 1.1.1.29, 1.1.99.14 | KA_S6_assembly.RAST.CDS.2825 | -
Glycolate oxygen 2 oxidoreductase | O2 + Glycolate => H2O2 + Glyoxalate | cytosol | 1.1.3.15 | unknown gene | -
glyoxylate carboxy lyase dimerizing tartronate semialdehyde forming | 2 Glyoxalate + H+ => CO2 + Tartronate semialdehyde | cytosol | 4.1.1.47 | KA_S6_assembly.RAST.CDS.404 or KA_S6_assembly.RAST.CDS.404_mRNA | -
4 hydroxy 2 oxoglutarate glyoxylate lyase pyruvate forming | 4-Hydroxy-2-oxoglutarate <=> Pyruvate + Glyoxalate | cytosol | 4.1.3.16, 4.1.3.42 | (KA_S6_assembly.RAST.CDS.1032 or KA_S6_assembly.RAST.CDS.2910 or KA_S6_assembly.RAST.CDS.2910_mRNA) and KA_S6_assembly.RAST.CDS.1032 | -
glycolaldehyde:NAD+ oxidoreductase | H2O + NAD + Glycolaldehyde => NADH + 2 H+ + Glycolate | cytosol | 1.2.1.21 | KA_S6_assembly.RAST.CDS.1657 | -
hydrogen-peroxide:hydrogen-peroxide oxidoreductase | 2 H2O + O2 => 2 H2O2 | cytosol | 1.11.1.21, 1.11.1.6 | (KA_S6_assembly.RAST.CDS.3019 or KA_S6_assembly.RAST.CDS.3019_mRNA) or (KA_S6_assembly.RAST.CDS.3927 or KA_S6_assembly.RAST.CDS.3927_mRNA) | -
10-Formyltetrahydrofolate amidohydrolase | H2O + 10-Formyltetrahydrofolate => Formate + H+ + Tetrahydrofolate | cytosol | 3.5.1.10 | KA_S6_assembly.RAST.CDS.1203 or KA_S6_assembly.RAST.CDS.1203_mRNA | -
Formate:NAD+ oxidoreductase | NAD + Formate => NADH + CO2 | cytosol | 1.17.1.9, 1.2.1.2 | (KA_S6_assembly.RAST.CDS.3870 or KA_S6_assembly.RAST.CDS.3871 or KA_S6_assembly.RAST.CDS.957) and KA_S6_assembly.RAST.CDS.956 and (KA_S6_assembly.RAST.CDS.3868 or KA_S6_assembly.RAST.CDS.3868_mRNA) and (KA_S6_assembly.RAST.CDS.1164 or KA_S6_assembly.RAST.CDS.1164_mRNA) and (KA_S6_assembly.RAST.CDS.954 or KA_S6_assembly.RAST.CDS.954_mRNA) and (KA_S6_assembly.RAST.CDS.955 or KA_S6_assembly.RAST.CDS.955_mRNA) and (KA_S6_assembly.RAST.CDS.3869 or KA_S6_assembly.RAST.CDS.3869_mRNA) | -
2-Phosphoglycolate phosphohydrolase | H2O + 2-Phosphoglycolate => Phosphate + Glycolate | cytosol | 3.1.3.18 | KA_S6_assembly.RAST.CDS.3315 or KA_S6_assembly.RAST.CDS.3315_mRNA | -

Subsystem: Glyoxylate and dicarboxylate metabolism